Pathway: Microbial metabolism in diverse environments - Sinorhizobium garamanticum (part 3 of 3)
KEGG pathway egi01120
Organism: Sinorhizobium garamanticum (Prokaryotes > Bacteria > Alphaproteobacteria > Sinorhizobium)
Projected from a reference pathway through KEGG orthologs, so not all of it need apply to this organism.

[Further reactions]
O-Succinyl-L-homoserine + Hydrogen sulfide <=> L-Homocysteine + Succinate (R01288, EC 2.5.1.-). Catalysed by O-succinylhomoserine sulfhydrylase: PZN02_000698.
3-Oxoadipate <=> 2-Maleylacetate. 3-Oxoadipate + NAD+ <=> 2-Maleylacetate + NADH + H+ (R02988, EC 1.3.1.32). Catalysed by maleylacetate reductase: PZN02_004414.
3-Oxoadipate <=> 2-Maleylacetate. 3-Oxoadipate + NADP+ <=> 2-Maleylacetate + NADPH + H+ (R02989, EC 1.3.1.32). Catalysed by maleylacetate reductase: PZN02_004414.
Methanethiol <=> Hydrogen sulfide. Methanethiol + Oxygen + H2O <=> Hydrogen sulfide + Formaldehyde + Hydrogen peroxide (R01851, EC 1.8.3.4). Catalysed by methanethiol oxidase: PZN02_005668.
Nitrogen <=> Ammonia. 16 ATP + Nitrogen + 8 Reduced ferredoxin + 8 H+ + 16 H2O <=> 16 Orthophosphate + 16 ADP + 8 Oxidized ferredoxin + 2 Ammonia + Hydrogen (R05185, EC 1.18.6.1). Catalysed by nitrogenase molybdenum-iron protein alpha chain: nifD; nitrogenase iron protein NifH: nifH; nitrogenase molybdenum-iron protein beta chain: nifK.
Thiosulfate <=> Sulfite. Thiosulfate + Cyanide ion <=> Sulfite + Thiocyanate (R01931, EC 2.8.1.1). Catalysed by thiosulfate/3-mercaptopyruvate sulfurtransferase: sseA (PZN02_003446).
Parapyruvate <=> Pyruvate. Parapyruvate <=> 2 Pyruvate (R00008, EC 4.1.3.17). Catalysed by 4-hydroxy-4-methyl-2-oxoglutarate aldolase: PZN02_004495, PZN02_005383.
D-Glucose 1-phosphate <=> UDP-glucose. UTP + D-Glucose 1-phosphate <=> Diphosphate + UDP-glucose (R00289, EC 2.7.7.9). Catalysed by UTP--glucose-1-phosphate uridylyltransferase: galU (PZN02_001750), PZN02_004377.
UDP-glucose <=> UDP-glucuronate. UDP-glucose + H2O + 2 NAD+ <=> UDP-glucuronate + 2 NADH + 2 H+ (R00286, EC 1.1.1.22). Catalysed by UDPglucose 6-dehydrogenase: rkpK (PZN02_000044).
4-Carboxy-4-hydroxy-2-oxoadipate <=> Pyruvate + Oxaloacetate. 4-Carboxy-4-hydroxy-2-oxoadipate <=> Oxaloacetate + Pyruvate (R00350, EC 4.1.3.17). Catalysed by 4-hydroxy-4-methyl-2-oxoglutarate aldolase: PZN02_004495, PZN02_005383.
O-Phospho-L-serine <=> L-Serine. O-Phospho-L-serine + H2O <=> L-Serine + Orthophosphate (R00582, EC 3.1.3.3). Catalysed by phosphoserine phosphatase: serB (PZN02_002577).
Ethanol <=> Acetaldehyde. Ethanol + NADP+ <=> Acetaldehyde + NADPH + H+ (R00746, EC 1.1.1.2). Catalysed by alcohol dehydrogenase (NADP+): PZN02_001868.
Ethanol <=> Acetaldehyde. Ethanol + NAD+ <=> Acetaldehyde + NADH + H+ (R00754, EC 1.1.1.1). Catalysed by alcohol dehydrogenase: PZN02_000156, PZN02_003158; S-(hydroxymethyl)glutathione dehydrogenase / alcohol dehydrogenase: PZN02_001151, PZN02_001961, PZN02_003724, PZN02_004162; alcohol dehydrogenase, propanol-preferring: PZN02_000156, PZN02_005175.
D-Fructose 1-phosphate <=> Glycerone phosphate. D-Fructose 1-phosphate <=> Glycerone phosphate + D-Glyceraldehyde (R02568, EC 4.1.2.13). Catalysed by fructose-bisphosphate aldolase, class I: PZN02_001795, PZN02_004601; fructose-bisphosphate aldolase, class II: fba.
alpha-D-Glucose <=> beta-D-Glucose (R01602, EC 5.1.3.3). Catalysed by aldose 1-epimerase: PZN02_001404, PZN02_002807, PZN02_005743.
D-Glucono-1,5-lactone <=> D-Gluconic acid. D-Glucono-1,5-lactone + H2O <=> D-Gluconic acid (R01519, EC 3.1.1.17). Catalysed by gluconolactonase: PZN02_004654.
beta-D-Glucose <=> beta-D-Glucose 6-phosphate. ATP + beta-D-Glucose <=> ADP + beta-D-Glucose 6-phosphate (R01600, EC 2.7.1.2). Catalysed by glucokinase: PZN02_001097.
alpha-D-Glucose <=> alpha-D-Glucose 6-phosphate. ATP + alpha-D-Glucose <=> ADP + alpha-D-Glucose 6-phosphate (R01786, EC 2.7.1.2). Catalysed by glucokinase: PZN02_001097.
D-Glucose 1-phosphate <=> alpha-D-Glucose 6-phosphate (R00959, EC 5.4.2.2). Catalysed by phosphoglucomutase: PZN02_001712.
myo-Inositol <=> 2,4,6/3,5-Pentahydroxycyclohexanone. myo-Inositol + NAD+ <=> 2,4,6/3,5-Pentahydroxycyclohexanone + NADH + H+ (R01183, EC 1.1.1.18). Catalysed by myo-inositol 2-dehydrogenase / D-chiro-inositol 1-dehydrogenase: PZN02_000469, iolG (PZN02_002245), PZN02_003012, PZN02_004490.
2,4,6/3,5-Pentahydroxycyclohexanone <=> 3D-3,5/4-Trihydroxycyclohexane-1,2-dione. 2,4,6/3,5-Pentahydroxycyclohexanone <=> 3D-3,5/4-Trihydroxycyclohexane-1,2-dione + H2O (R02782, EC 4.2.1.44). Catalysed by inosose dehydratase: iolE (PZN02_000865), PZN02_005536.
3D-3,5/4-Trihydroxycyclohexane-1,2-dione <=> 5-Deoxy-D-glucuronate. 3D-3,5/4-Trihydroxycyclohexane-1,2-dione + H2O <=> 5-Deoxy-D-glucuronate (R08603, EC 3.7.1.22). Catalysed by 3D-(3,5/4)-trihydroxycyclohexane-1,2-dione acylhydrolase (decyclizing): iolD (PZN02_000864).
5-Deoxy-D-glucuronate <=> 2-Deoxy-5-keto-D-gluconic acid (R08503, EC 5.3.1.30). Catalysed by 5-deoxy-glucuronate isomerase: iolB (PZN02_000866).
2-Deoxy-5-keto-D-gluconic acid <=> 2-Deoxy-5-keto-D-gluconic acid 6-phosphate. 2-Deoxy-5-keto-D-gluconic acid + ATP <=> 2-Deoxy-5-keto-D-gluconic acid 6-phosphate + ADP (R05661, EC 2.7.1.92). Catalysed by 5-dehydro-2-deoxygluconokinase: iolC (PZN02_000863).
Benzoyl phosphate <=> Benzoate. Benzoyl phosphate + H2O <=> Benzoate + Orthophosphate (R01421, EC 3.6.1.7). Catalysed by acylphosphatase: PZN02_005628.
D-Glucuronate <=> D-Fructuronate (R01482, EC 5.3.1.12). Catalysed by glucuronate isomerase: uxaC.
Pyridoxamine <=> Pyridoxal. Pyridoxamine + H2O + Oxygen <=> Pyridoxal + Ammonia + Hydrogen peroxide (R01710, EC 1.4.3.5). Catalysed by pyridoxamine 5'-phosphate oxidase: pdxH (PZN02_000302).
Pyridoxine <=> Pyridoxal. Pyridoxine + Oxygen <=> Pyridoxal + Hydrogen peroxide (R01711, EC 1.4.3.5). Catalysed by pyridoxamine 5'-phosphate oxidase: pdxH.
L-Homoserine <=> O-Phospho-L-homoserine. ATP + L-Homoserine <=> ADP + O-Phospho-L-homoserine (R01771, EC 2.7.1.39). Catalysed by homoserine kinase type II: PZN02_000281.
O-Phospho-L-homoserine <=> L-Threonine. O-Phospho-L-homoserine + H2O <=> L-Threonine + Orthophosphate (R01466, EC 4.2.3.1). Catalysed by threonine synthase: thrC (PZN02_000272).
L-Threonine <=> Glycine. L-Threonine <=> Glycine + Acetaldehyde (R00751, EC 4.1.2.48). Catalysed by threonine aldolase: PZN02_001744.
L-Homoserine <=> L-Aspartate 4-semialdehyde. L-Homoserine + NAD+ <=> L-Aspartate 4-semialdehyde + NADH + H+ (R01773, EC 1.1.1.3). Catalysed by homoserine dehydrogenase: PZN02_003558.
L-Homoserine <=> L-Aspartate 4-semialdehyde. L-Homoserine + NADP+ <=> L-Aspartate 4-semialdehyde + NADPH + H+ (R01775, EC 1.1.1.3). Catalysed by homoserine dehydrogenase: PZN02_003558.
L-Homoserine <=> O-Succinyl-L-homoserine. Succinyl-CoA + L-Homoserine <=> CoA + O-Succinyl-L-homoserine (R01777, EC 2.3.1.46). Catalysed by homoserine O-succinyltransferase/O-acetyltransferase: metA (PZN02_001402).
L-Rhamnose <=> L-Rhamnulose (R02437, EC 5.3.1.14). Catalysed by L-rhamnose isomerase / sugar isomerase: rhaI (PZN02_000610).
(S)-Lactate <=> Pyruvate. (S)-Lactate + NAD+ <=> Pyruvate + NADH + H+ (R00703, EC 1.1.1.27). Catalysed by L-lactate dehydrogenase: PZN02_004608.
2,4-Diketo-3-deoxy-L-fuconate <=> (S)-Lactate. 2,4-Diketo-3-deoxy-L-fuconate + H2O <=> (S)-Lactate + Pyruvate (R10691, EC 3.7.1.26). Catalysed by 2,4-didehydro-3-deoxy-L-rhamnonate hydrolase: PZN02_005680.
D-Mannonate <=> D-Fructuronate. D-Mannonate + NAD+ <=> D-Fructuronate + NADH + H+ (R02454, EC 1.1.1.57). Catalysed by fructuronate reductase: PZN02_005478.
epsilon-Caprolactone <=> 6-Hydroxyhexanoic acid. epsilon-Caprolactone + H2O <=> 6-Hydroxyhexanoic acid (R03751, EC 3.1.1.17). Catalysed by gluconolactonase: PZN02_004654.
N-Succinyl-LL-2,6-diaminoheptanedioate <=> LL-2,6-Diaminoheptanedioate. N-Succinyl-LL-2,6-diaminoheptanedioate + H2O <=> Succinate + LL-2,6-Diaminoheptanedioate (R02734, EC 3.5.1.18). Catalysed by succinyl-diaminopimelate desuccinylase: dapE (PZN02_000790), PZN02_005939.
LL-2,6-Diaminoheptanedioate <=> meso-2,6-Diaminoheptanedioate (R02735, EC 5.1.1.7). Catalysed by diaminopimelate epimerase: dapF (PZN02_001371).
meso-2,6-Diaminoheptanedioate <=> L-Lysine. meso-2,6-Diaminoheptanedioate <=> L-Lysine + CO2 (R00451, EC 4.1.1.20). Catalysed by diaminopimelate decarboxylase: lysA (PZN02_001908).
2-Carboxy-2,5-dihydro-5-oxofuran-2-acetate <=> 3-Carboxy-cis,cis-muconate (R03307, EC 5.5.1.2). Catalysed by 3-carboxy-cis,cis-muconate cycloisomerase: PZN02_005651.
2-Carboxy-2,5-dihydro-5-oxofuran-2-acetate <=> 2-Oxo-2,3-dihydrofuran-5-acetate. 2-Carboxy-2,5-dihydro-5-oxofuran-2-acetate <=> 2-Oxo-2,3-dihydrofuran-5-acetate + CO2 (R03470, EC 4.1.1.44). Catalysed by 4-carboxymuconolactone decarboxylase: PZN02_004132, pcaC (PZN02_005648).
3-Hydroxy-3-(4-methylpent-3-en-1-yl)glutaryl-CoA <=> 7-Methyl-3-oxo-6-octenoyl-CoA. 3-Hydroxy-3-(4-methylpent-3-en-1-yl)glutaryl-CoA <=> 7-Methyl-3-oxo-6-octenoyl-CoA + Acetate (R08090, EC 4.1.3.4). Catalysed by hydroxymethylglutaryl-CoA lyase: PZN02_005150.
(2E)-5-Methylhexa-2,4-dienoyl-CoA <=> 3-Hydroxy-5-methylhex-4-enoyl-CoA. (2E)-5-Methylhexa-2,4-dienoyl-CoA + H2O <=> 3-Hydroxy-5-methylhex-4-enoyl-CoA (R08093, EC 4.2.1.17). Catalysed by enoyl-CoA hydratase: PZN02_000852; 3-hydroxyacyl-CoA dehydrogenase / enoyl-CoA hydratase / 3-hydroxybutyryl-CoA epimerase: PZN02_000686, PZN02_005027.
3-Hydroxy-5-methylhex-4-enoyl-CoA <=> 5-Methyl-3-oxo-4-hexenoyl-CoA. 3-Hydroxy-5-methylhex-4-enoyl-CoA + NAD+ <=> 5-Methyl-3-oxo-4-hexenoyl-CoA + NADH + H+ (R08094, EC 1.1.1.35). Catalysed by 3-hydroxyacyl-CoA dehydrogenase / enoyl-CoA hydratase / 3-hydroxybutyryl-CoA epimerase: PZN02_000686, PZN02_005027.
2-Chloromaleylacetate <=> 2-Maleylacetate. 2-Chloromaleylacetate + NADH <=> 2-Maleylacetate + NAD+ + Cl- (R05355, EC 1.3.1.32). Catalysed by maleylacetate reductase: PZN02_004414.
O-Phospho-L-serine <=> 3-Phosphonooxypyruvate. O-Phospho-L-serine + 2-Oxoglutarate <=> 3-Phosphonooxypyruvate + L-Glutamate (R04173, EC 2.6.1.52). Catalysed by phosphoserine aminotransferase: PZN02_001836.
2,3,4,5-Tetrahydrodipicolinate <=> (2S,4S)-4-Hydroxy-2,3,4,5-tetrahydrodipicolinate. 2,3,4,5-Tetrahydrodipicolinate + NAD+ + H2O <=> (2S,4S)-4-Hydroxy-2,3,4,5-tetrahydrodipicolinate + NADH + H+ (R04198, EC 1.17.1.8). Catalysed by 4-hydroxy-tetrahydrodipicolinate reductase: dapB (PZN02_001095).
2,3,4,5-Tetrahydrodipicolinate <=> (2S,4S)-4-Hydroxy-2,3,4,5-tetrahydrodipicolinate. 2,3,4,5-Tetrahydrodipicolinate + NADP+ + H2O <=> (2S,4S)-4-Hydroxy-2,3,4,5-tetrahydrodipicolinate + NADPH + H+ (R04199, EC 1.17.1.8). Catalysed by 4-hydroxy-tetrahydrodipicolinate reductase: dapB.
3-Chloro-cis,cis-muconate <=> Protoanemonin. 3-Chloro-cis,cis-muconate <=> Protoanemonin + Hydrochloric acid + CO2 (R05390, EC 5.5.1.1). Catalysed by muconate cycloisomerase: PZN02_004574.
2-Bromomaleylacetate <=> 2-Maleylacetate. 2-Bromomaleylacetate + NADH + H+ <=> 2-Maleylacetate + NAD+ + Bromide (R07781, EC 1.3.1.32). Catalysed by maleylacetate reductase: PZN02_004414.
2,3,4,5-Tetrahydrodipicolinate <=> N-Succinyl-2-L-amino-6-oxoheptanedioate. Succinyl-CoA + 2,3,4,5-Tetrahydrodipicolinate + H2O <=> CoA + N-Succinyl-2-L-amino-6-oxoheptanedioate (R04365, EC 2.3.1.117). Catalysed by 2,3,4,5-tetrahydropyridine-2,6-dicarboxylate N-succinyltransferase: dapD (PZN02_000780).
N-Succinyl-LL-2,6-diaminoheptanedioate <=> N-Succinyl-2-L-amino-6-oxoheptanedioate. N-Succinyl-LL-2,6-diaminoheptanedioate + 2-Oxoglutarate <=> N-Succinyl-2-L-amino-6-oxoheptanedioate + L-Glutamate (R04475, EC 2.6.1.17). Catalysed by acetylornithine/N-succinyldiaminopimelate aminotransferase: PZN02_000703.
3-Sulfocatechol <=> 2-Hydroxymuconate. 3-Sulfocatechol + Oxygen + H2O <=> 2-Hydroxymuconate + Sulfite (R07795, EC 1.13.11.2). Catalysed by catechol 2,3-dioxygenase: PZN02_000136.
Chloroacetaldehyde <=> Chloroacetic acid. Chloroacetaldehyde + NAD+ + H2O <=> Chloroacetic acid + NADH + H+ (R05286, EC 1.2.1.3). Catalysed by aldehyde dehydrogenase (NAD+): PZN02_002122, PZN02_004647, PZN02_004815, PZN02_004998.
Chloroacetic acid <=> Glycolate. Chloroacetic acid + H2O <=> Glycolate + Hydrochloric acid (R05287, EC 3.8.1.2). Catalysed by 2-haloacid dehalogenase: PZN02_000158, PZN02_004445, PZN02_005003.
4-Methylmuconolactone <=> 3-Methyl-cis,cis-hexadienedioate (R05300, EC 5.5.1.1). Catalysed by muconate cycloisomerase: PZN02_004574.
trans-3-Chloro-2-propene-1-ol <=> trans-3-Chloroallyl aldehyde. trans-3-Chloro-2-propene-1-ol + NAD+ <=> trans-3-Chloroallyl aldehyde + NADH + H+ (R05233, EC 1.1.1.1). Catalysed by alcohol dehydrogenase: PZN02_000156, PZN02_003158; S-(hydroxymethyl)glutathione dehydrogenase / alcohol dehydrogenase: PZN02_001151, PZN02_001961, PZN02_003724, PZN02_004162; alcohol dehydrogenase, propanol-preferring: PZN02_000156, PZN02_005175.
trans-3-Chloroallyl aldehyde <=> trans-3-Chloroacrylic acid. trans-3-Chloroallyl aldehyde + H2O <=> trans-3-Chloroacrylic acid + 2 H+ (R05237, EC 1.2.1.3). Catalysed by aldehyde dehydrogenase (NAD+): PZN02_002122, PZN02_004647, PZN02_004815, PZN02_004998.
cis-3-Chloro-2-propene-1-ol <=> cis-3-Chloroallyl aldehyde. cis-3-Chloro-2-propene-1-ol + NAD+ <=> cis-3-Chloroallyl aldehyde + NADH + H+ (R05234, EC 1.1.1.1). Catalysed by alcohol dehydrogenase: PZN02_000156, PZN02_003158; S-(hydroxymethyl)glutathione dehydrogenase / alcohol dehydrogenase: PZN02_001151, PZN02_001961, PZN02_003724, PZN02_004162; alcohol dehydrogenase, propanol-preferring: PZN02_000156, PZN02_005175.
cis-3-Chloroallyl aldehyde <=> cis-3-Chloroacrylic acid. cis-3-Chloroallyl aldehyde + H2O <=> cis-3-Chloroacrylic acid + 2 H+ (R05238, EC 1.2.1.3). Catalysed by aldehyde dehydrogenase (NAD+): PZN02_002122, PZN02_004647, PZN02_004815, PZN02_004998.
3-Vinylcatechol <=> 2-Hydroxy-6-oxoocta-2,4,7-trienoate. 3-Vinylcatechol + Oxygen <=> 2-Hydroxy-6-oxoocta-2,4,7-trienoate (R05404, EC 1.13.11.2). Catalysed by catechol 2,3-dioxygenase: PZN02_000136.
Phenylpropanoate <=> cis-3-(Carboxy-ethyl)-3,5-cyclo-hexadiene-1,2-diol. Phenylpropanoate + Oxygen + NADH + H+ <=> cis-3-(Carboxy-ethyl)-3,5-cyclo-hexadiene-1,2-diol + NAD+ (R06782, EC 1.14.12.19). Catalysed by 3-phenylpropionate/trans-cinnamate dioxygenase ferredoxin reductase component: PZN02_000410, PZN02_003004, PZN02_005824; 3-phenylpropionate/trans-cinnamate dioxygenase ferredoxin component: PZN02_003006, PZN02_005823.
4-Chlorocatechol <=> 3-Chloro-cis,cis-muconate. 4-Chlorocatechol + Oxygen <=> 3-Chloro-cis,cis-muconate (R04258, EC 1.13.11.1). Catalysed by catechol 1,2-dioxygenase: catA.
4-Chlorocatechol <=> 5-Chloro-2-hydroxymuconic semialdehyde. 4-Chlorocatechol + Oxygen <=> 5-Chloro-2-hydroxymuconic semialdehyde (R05406, EC 1.13.11.2). Catalysed by catechol 2,3-dioxygenase: PZN02_000136.
Lactoyl-CoA <=> (S)-Lactate. Lactoyl-CoA + Acetate <=> (S)-Lactate + Acetyl-CoA (R05508, EC 2.8.3.1). Catalysed by propionate CoA-transferase: PZN02_001286.
D-Mannonate <=> 2-Dehydro-3-deoxy-D-gluconate. D-Mannonate <=> 2-Dehydro-3-deoxy-D-gluconate + H2O (R05606, EC 4.2.1.8). Catalysed by mannonate dehydratase: uxuA (PZN02_005475).
2,5-Dichloro-4-oxohex-2-enedioate <=> 2-Chloro-3-oxoadipate. 2,5-Dichloro-4-oxohex-2-enedioate + 2 NADH + 2 H+ <=> 2-Chloro-3-oxoadipate + Hydrochloric acid + 2 NAD+ (R06848, EC 1.3.1.32). Catalysed by maleylacetate reductase: PZN02_004414.
1-Hydroxymethylnaphthalene <=> 1-Naphthaldehyde. 1-Hydroxymethylnaphthalene + NAD+ <=> 1-Naphthaldehyde + NADH + H+ (R06917, EC 1.1.1.1). Catalysed by alcohol dehydrogenase: PZN02_000156, PZN02_003158; S-(hydroxymethyl)glutathione dehydrogenase / alcohol dehydrogenase: PZN02_001151, PZN02_001961, PZN02_003724, PZN02_004162; alcohol dehydrogenase, propanol-preferring: PZN02_000156, PZN02_005175.
(2-Naphthyl)methanol <=> 2-Naphthaldehyde. (2-Naphthyl)methanol + NAD+ <=> 2-Naphthaldehyde + NADH + H+ (R06927, EC 1.1.1.1). Catalysed by alcohol dehydrogenase: PZN02_000156, PZN02_003158; S-(hydroxymethyl)glutathione dehydrogenase / alcohol dehydrogenase: PZN02_001151, PZN02_001961, PZN02_003724, PZN02_004162; alcohol dehydrogenase, propanol-preferring: PZN02_000156, PZN02_005175.
Phenylacetonitrile <=> 2-Phenylacetamide. Phenylacetonitrile + H2O <=> 2-Phenylacetamide (R07854, EC 4.2.1.84). Catalysed by nitrile hydratase subunit alpha: nthA; nitrile hydratase subunit beta: nthB.
2-Phenylacetamide <=> Phenylacetic acid. 2-Phenylacetamide + H2O <=> Phenylacetic acid + Ammonia (R02540, EC 3.5.1.4). Catalysed by amidase: PZN02_003381.
Bromoxynil <=> 3,5-Dibromo-4-hydroxybenzamide. Bromoxynil + H2O <=> 3,5-Dibromo-4-hydroxybenzamide (R07780, EC 4.2.1.84). Catalysed by nitrile hydratase subunit alpha: nthA; nitrile hydratase subunit beta: nthB.
Benzonitrile <=> Benzamide. Benzonitrile + H2O <=> Benzamide (R05596, EC 4.2.1.84). Catalysed by nitrile hydratase subunit alpha: nthA; nitrile hydratase subunit beta: nthB.
Benzamide <=> Benzoate. Benzamide + H2O <=> Benzoate + Ammonia (R05590, EC 3.5.1.4). Catalysed by amidase: PZN02_003381.
Trinitrotoluene <=> 4-Hydroxylamino-2,6-dinitrotoluene. Trinitrotoluene + 2 NADPH + 2 H+ <=> 4-Hydroxylamino-2,6-dinitrotoluene + 2 NADP+ + H2O (R08014, EC 1.-.-.-). Catalysed by N-ethylmaleimide reductase: PZN02_002852, PZN02_003395.
Trinitrotoluene <=> 4-Hydroxylamino-2,6-dinitrotoluene. Trinitrotoluene + 2 NADH + 2 H+ <=> 4-Hydroxylamino-2,6-dinitrotoluene + 2 NAD+ + H2O (R08017, EC 1.-.-.-). Catalysed by N-ethylmaleimide reductase: PZN02_002852, PZN02_003395.
Trinitrotoluene <=> 2-Hydroxylamino-4,6-dinitrotoluene. Trinitrotoluene + 2 NADH + 2 H+ <=> 2-Hydroxylamino-4,6-dinitrotoluene + 2 NAD+ + H2O (R08042, EC 1.-.-.-). Catalysed by N-ethylmaleimide reductase: PZN02_002852, PZN02_003395.
2-Fluorobenzoate <=> 2-Fluorocyclohexadiene-cis,cis-1,2-diol-1-carboxylate. 2-Fluorobenzoate + NADH + H+ + Oxygen <=> 2-Fluorocyclohexadiene-cis,cis-1,2-diol-1-carboxylate + NAD+ (R08100, EC 1.14.12.10). Catalysed by benzoate/toluate 1,2-dioxygenase subunit alpha: PZN02_004571; benzoate/toluate 1,2-dioxygenase subunit beta: benB; benzoate/toluate 1,2-dioxygenase reductase component: benC.
2-Fluorobenzoate <=> 6-Fluorocyclohexadiene-cis,cis-1,2-diol-1-carboxylate. 2-Fluorobenzoate + NADH + H+ + Oxygen <=> 6-Fluorocyclohexadiene-cis,cis-1,2-diol-1-carboxylate + NAD+ (R08101, EC 1.14.12.10). Catalysed by benzoate/toluate 1,2-dioxygenase subunit alpha: PZN02_004571; benzoate/toluate 1,2-dioxygenase subunit beta: benB; benzoate/toluate 1,2-dioxygenase reductase component: benC.
3-Fluorocatechol <=> 2-Fluoro-cis,cis-muconate. 3-Fluorocatechol + Oxygen <=> 2-Fluoro-cis,cis-muconate (R08114, EC 1.13.11.1). Catalysed by catechol 1,2-dioxygenase: catA.
4-Fluorocatechol <=> 3-Fluoro-cis,cis-muconate. 4-Fluorocatechol + Oxygen <=> 3-Fluoro-cis,cis-muconate (R08115, EC 1.13.11.1). Catalysed by catechol 1,2-dioxygenase: catA.
3-Fluoro-cis,cis-muconate <=> 4-Fluoromuconolactone (R08116, EC 5.5.1.1). Catalysed by muconate cycloisomerase: PZN02_004574.
3-Fluorobenzoate <=> 3-Fluorocyclohexadiene-cis,cis-1,2-diol-1-carboxylate. 3-Fluorobenzoate + NADH + Oxygen + H+ <=> 3-Fluorocyclohexadiene-cis,cis-1,2-diol-1-carboxylate + NAD+ (R08108, EC 1.14.12.10). Catalysed by benzoate/toluate 1,2-dioxygenase subunit alpha: PZN02_004571; benzoate/toluate 1,2-dioxygenase subunit beta: benB; benzoate/toluate 1,2-dioxygenase reductase component: benC.
3-Fluorocyclohexadiene-cis,cis-1,2-diol-1-carboxylate <=> 3-Fluorocatechol. 3-Fluorocyclohexadiene-cis,cis-1,2-diol-1-carboxylate + NAD+ <=> 3-Fluorocatechol + NADH + CO2 + H+ (R08111, EC 1.3.1.25). Catalysed by dihydroxycyclohexadiene carboxylate dehydrogenase: benD.
3-Fluorobenzoate <=> 5-Fluorocyclohexadiene-cis,cis-1,2-diol-1-carboxylate. 3-Fluorobenzoate + NADH + H+ + Oxygen <=> 5-Fluorocyclohexadiene-cis,cis-1,2-diol-1-carboxylate + NAD+ (R08109, EC 1.14.12.10). Catalysed by benzoate/toluate 1,2-dioxygenase subunit alpha: PZN02_004571; benzoate/toluate 1,2-dioxygenase subunit beta: benB; benzoate/toluate 1,2-dioxygenase reductase component: benC.
5-Fluorocyclohexadiene-cis,cis-1,2-diol-1-carboxylate <=> 4-Fluorocatechol. 5-Fluorocyclohexadiene-cis,cis-1,2-diol-1-carboxylate + NAD+ <=> 4-Fluorocatechol + NADH + CO2 + H+ (R08112, EC 1.3.1.25). Catalysed by dihydroxycyclohexadiene carboxylate dehydrogenase: benD.
4-Fluorobenzoate <=> 4-Fluorocyclohexadiene-cis,cis-1,2-diol-1-carboxylate. 4-Fluorobenzoate + NADH + H+ + Oxygen <=> 4-Fluorocyclohexadiene-cis,cis-1,2-diol-1-carboxylate + NAD+ (R08110, EC 1.14.12.10). Catalysed by benzoate/toluate 1,2-dioxygenase subunit alpha: PZN02_004571; benzoate/toluate 1,2-dioxygenase subunit beta: benB; benzoate/toluate 1,2-dioxygenase reductase component: benC.
4-Fluorocyclohexadiene-cis,cis-1,2-diol-1-carboxylate <=> 4-Fluorocatechol. 4-Fluorocyclohexadiene-cis,cis-1,2-diol-1-carboxylate + NAD+ <=> 4-Fluorocatechol + NADH + CO2 + H+ (R08113, EC 1.3.1.25). Catalysed by dihydroxycyclohexadiene carboxylate dehydrogenase: benD.
L-Fucose <=> L-Fucono-1,5-lactone. L-Fucose + NAD+ <=> L-Fucono-1,5-lactone + NADH + H+ (R08926, EC 1.1.1.122). Catalysed by D-threo-aldose 1-dehydrogenase: PZN02_001231.
L-Fucono-1,5-lactone <=> L-Fuconate. L-Fucono-1,5-lactone + H2O <=> L-Fuconate (R10689, EC 3.1.1.120). Catalysed by L-fucono-1,5-lactonase: PZN02_001226.
2-Dehydro-3-deoxy-L-fuconate <=> 2,4-Diketo-3-deoxy-L-fuconate. 2-Dehydro-3-deoxy-L-fuconate + NAD+ <=> 2,4-Diketo-3-deoxy-L-fuconate + NADH + H+ (R10690, EC 1.1.1.434). Catalysed by 2-dehydro-3-deoxy-L-fuconate 4-dehydrogenase: PZN02_001627, PZN02_005379.
Tetrachlorocatechol <=> Tetrachloro-cis,cis-muconate. Tetrachlorocatechol + Oxygen <=> Tetrachloro-cis,cis-muconate (R09134, EC 1.13.11.1). Catalysed by catechol 1,2-dioxygenase: catA.
2,3,5-Trichloromaleylacetate <=> 2,4-Dichloro-3-oxoadipate. 2,3,5-Trichloromaleylacetate + 2 NADH + 2 H+ <=> 2,4-Dichloro-3-oxoadipate + 2 NAD+ + Hydrochloric acid (R09137, EC 1.3.1.32). Catalysed by maleylacetate reductase: PZN02_004414.
2,3,5-Trichloromaleylacetate <=> 2,4-Dichloro-3-oxoadipate. 2,3,5-Trichloromaleylacetate + 2 NADPH + 2 H+ <=> 2,4-Dichloro-3-oxoadipate + 2 NADP+ + Hydrochloric acid (R09138, EC 1.3.1.32). Catalysed by maleylacetate reductase: PZN02_004414.
2-Chloro-5-methylmaleylacetate <=> 5-Methylmaleylacetate. 2-Chloro-5-methylmaleylacetate + NADH + H+ <=> 5-Methylmaleylacetate + NAD+ + Hydrochloric acid (R09223, EC 1.3.1.32). Catalysed by maleylacetate reductase: PZN02_004414.
5-Methylmaleylacetate <=> 2-Methyl-3-oxoadipate. 5-Methylmaleylacetate + NADH + H+ <=> 2-Methyl-3-oxoadipate + NAD+ (R09224, EC 1.3.1.32). Catalysed by maleylacetate reductase: PZN02_004414.
1D-chiro-Inositol <=> 1-Keto-D-chiro-inositol. 1D-chiro-Inositol + NAD+ <=> 1-Keto-D-chiro-inositol + NADH + H+ (R09951, EC 1.1.1.369). Catalysed by myo-inositol 2-dehydrogenase / D-chiro-inositol 1-dehydrogenase: PZN02_000469, iolG, PZN02_003012, PZN02_004490.
1-Keto-D-chiro-inositol <=> 2,4,6/3,5-Pentahydroxycyclohexanone (R09952, EC 5.3.99.11). Catalysed by 2-keto-myo-inositol isomerase: PZN02_005788.

[Other genes on the map]
kduI (PZN02_004931): 5-dehydro-4-deoxy-D-glucuronate isomerase [K01815; EC 5.3.1.17]
PZN02_000739: RbsD/FucU family protein [K02431; EC 5.1.3.29]
PZN02_004814: RbsD/FucU family protein [K02431; EC 5.1.3.29]
PZN02_003291: (2Fe-2S)-binding protein [K04755]
PZN02_004933: cupin domain-containing protein [K26933; EC 4.2.99.25]

[Modules complete in this genome]
Pentose phosphate pathway (Pentose phosphate cycle) (M00004)
Pentose phosphate pathway, oxidative phase, glucose-6P => ribulose-5P (M00006)
Pentose phosphate pathway, non-oxidative phase, fructose-6P => ribose-5P (M00007)
Entner-Doudoroff pathway, glucose-6P => glyceraldehyde-3P + pyruvate (M00008)
Assimilatory nitrate reduction, nitrate => ammonia (M00531)
Benzoate degradation, benzoate => catechol / methylbenzoate => methylcatechol (M00551)
Catechol ortho-cleavage, catechol => 3-oxoadipate (M00568)
Phosphate acetyltransferase-acetate kinase pathway, acetyl-CoA => acetate (M00579)
Reductive pentose phosphate cycle (Calvin cycle) (M00165)
CAM (Crassulacean acid metabolism), light (M00169)
Nitrogen fixation, nitrogen => ammonia (M00175)
Ectoine degradation, ectoine => aspartate (M00919)

[Related pathways]
Glycolysis / Gluconeogenesis; Citrate cycle (TCA cycle); Pentose phosphate pathway; Pentose and glucuronate interconversions; Fructose and mannose metabolism; Ascorbate and aldarate metabolism; Purine metabolism; Glycine, serine and threonine metabolism; Lysine biosynthesis; Lysine degradation; Tyrosine metabolism; Phenylalanine metabolism; Chlorocyclohexane and chlorobenzene degradation; Benzoate degradation; Fluorobenzoate degradation; Phosphonate and phosphinate metabolism; Inositol phosphate metabolism; Pyruvate metabolism; Xylene degradation; Toluene degradation; Chloroalkane and chloroalkene degradation; Naphthalene degradation; Aminobenzoate degradation; Glyoxylate and dicarboxylate metabolism; Nitrotoluene degradation; Styrene degradation; Methane metabolism; Carbon fixation by Calvin cycle; Other carbon fixation pathways; Vitamin B6 metabolism; Nicotinate and nicotinamide metabolism; Pinene, camphor and geraniol degradation; Nitrogen metabolism; Sulfur metabolism; Caprolactam degradation
